One subsystem of Nitrosomonas_0 (cgj-tang/MAMBO_MCMC_run), a genome-scale metabolic model of Nitrosomonas europaea ATCC 19718: 3 reactions and 4 genes.
The model file names no subsystems; reactions are grouped by the subsystem or pathway that their identifiers have in BiGG, VMH, KEGG or MetaCyc, so a group may be only a fragment of its pathway.

reaction | equation | compartment | EC | gene rule | PMID
L phenylalanine carboxy lyase phenylethylamine forming | L-Phenylalanine + H+ => CO2 + Phenethylamine | cytosol_0 | 4.1.1.28, 4.1.1.53 | fig|228410.6.peg.658 | -
(S)-3-hydroxyacyl-CoA:NAD+ oxidoreductase | NAD + 4 H+ + (3S)-3-Hydroxyadipyl-CoA <=> NADH + 3-Oxoadipyl-CoA | cytosol_0 | 1.1.1.157, 1.1.1.35 | ((fig|228410.6.peg.1715) and unknown gene) or (fig|228410.6.peg.1715) | -
L-Phenylalanine:2-oxoglutarate aminotransferase | 2-Oxoglutarate + L-Phenylalanine <=> L-Glutamate + Phenylpyruvate | cytosol_0 | 2.6.1.1, 2.6.1.5, 2.6.1.57 | (fig|228410.6.peg.374) and (fig|228410.6.peg.725) | -

Genes: fig|228410.6.peg.658, fig|228410.6.peg.1715, fig|228410.6.peg.374, fig|228410.6.peg.725

Subsystem: Phenylalanine metabolism